Retinol metabolism in Limosilactobacillus reuteri
Subsystem of Lactobacillus reuteri strain 111v (Tjmoutinho/Lactobacillus), a genome-scale metabolic model of Limosilactobacillus reuteri. It holds 4 reactions and 5 genes.
The model file names no subsystems; reactions are grouped by the subsystem or pathway that their identifiers have in BiGG, VMH, KEGG or MetaCyc, so a group may be only a fragment of its pathway.

- Palmitoyl-CoA + Retinol <-> CoA + Retinol palmitate in the cytosol. Palmitoyl-CoA:retinol O-acyltransferase (EC 2.3.1.76), encoded by 1598_._329_._peg_._281.
- Retinol + Acyl-CoA <-> CoA + H+ + Retinyl ester in the cytosol. Acyl-CoA:retinol O-acyltransferase (EC 2.3.1.76), encoded by 1598_._329_._peg_._281.
- NAD + Retinol <-> NADH + H+ + Retinal in the cytosol. Retinol:NAD+ oxidoreductase (EC 1.1.1.1, 1.1.1.105), encoded by 1598_._329_._peg_._1425 or 1598_._329_._peg_._2211 or 1598_._329_._peg_._2250 or 1598_._329_._peg_._741.
- Palmitoyl-CoA + 11-cis-Retinol <-> CoA + 11-cis-Retinyl palmitate in the cytosol. Palmitoyl-CoA:retinol O-acyltransferase (EC 2.3.1.76), encoded by 1598_._329_._peg_._281.

Genes: 1598_._329_._peg_._281, 1598_._329_._peg_._1425, 1598_._329_._peg_._2211, 1598_._329_._peg_._2250, 1598_._329_._peg_._741